Purine metabolism (De novo) in an organism or community that the file does not name
Subsystem of SRR9219934.asm1 (Gibbons-Lab/2021_microbiome_course_data), a genome-scale metabolic model of an organism or community that the file does not name. It holds 3 reactions and 4 genes.
The model file names no subsystems; reactions are grouped by the subsystem or pathway that their identifiers have in BiGG, VMH, KEGG or MetaCyc, so a group may be only a fragment of its pathway.

- ATP + Glycine + 5-Phospho-beta-D-ribosylamine <=> ADP + N1-(5-Phospho-D-ribosyl)glycinamide + H+ + Phosphate in the cytosol. Phosphoribosylamine---glycine ligase (EC 6.3.4.13), encoded by k141_107_2.
- ATP + 2-(Formamido)-N1-(5-phospho-D-ribosyl)acetamidine => ADP + 5-amino-1-(5-phospho-D-ribosyl)imidazole + Phosphate + H+ in the cytosol. Phosphoribosylformylglycinamidine cyclo-ligase (EC 6.3.3.1), encoded by k141_170_9.
- 5-amino-1-(5-phospho-D-ribosyl)imidazole + ATP + CO2 + H2O => 5-amino-1-(5-phospho-D-ribosyl)imidazole-4-carboxylate + ADP + 2 H+ + Phosphate in the cytosol. Phosphoribosylaminoimidazole carboxylase  ATP dependent, encoded by k141_154_11 and k141_154_12.